Cardiolipin Biosynthesis CL(i-16:0/i-16:0/20:0/21:0) (SMP0518746, PW546220)

Organism: Mus musculus
Category: Metabolite Pathway / Metabolic
Propagated by homology from PW466912

Summary:
Cardiolipin (CL) is an important component of the inner mitochondrial membrane where it constitutes about 20% of the total lipid composition. It is essential for the optimal function of numerous enzymes that are involved in mitochondrial energy metabolism (Wikipedia). Cardiolipin biosynthesis occurs mainly in the mitochondria, but there also exists an alternative synthesis route for CDP-diacylglycerol that takes place in the endoplasmic reticulum. This second route may supplement this pathway. All membrane-localized enzymes are coloured dark green in the image. First, dihydroxyacetone phosphate (or glycerone phosphate) from glycolysis is used by the cytosolic enzyme glycerol-3-phosphate dehydrogenase [NAD(+)] to synthesize sn-glycerol 3-phosphate. Second, the mitochondrial outer membrane enzyme glycerol-3-phosphate acyltransferase esterifies an acyl-group to the sn-1 position of sn-glycerol 3-phosphate to form 1-acyl-sn-glycerol 3-phosphate (lysophosphatidic acid or LPA). Third, the enzyme 1-acyl-sn-glycerol-3-phosphate acyltransferase converts LPA into phosphatidic acid (PA or 1,2-diacyl-sn-glycerol 3-phosphate) by esterifying an acyl-group to the sn-2 position of the glycerol backbone. PA is then transferred to the inner mitochondrial membrane to continue cardiolipin synthesis. Fourth, magnesium-dependent phosphatidate cytidylyltransferase catalyzes the conversion of PA into CDP-diacylglycerol. Fifth, CDP-diacylglycerol--glycerol-3-phosphate 3-phosphatidyltransferase synthesizes phosphatidylglycerophosphate (PGP). Sixth, phosphatidylglycerophosphatase and protein-tyrosine phosphatase dephosphorylates PGP to form phosphatidylglycerol (PG). Last, cardiolipin synthase catalyzes the synthesis of cardiolipin by transferring a phosphatidyl group from a second CDP-diacylglycerol to PG. It requires a divalent metal cation cofactor.

Reactions among these elements:
1. Dihydroxyacetone phosphate + NADH => Glycerol 3-phosphate + NAD; catalysed by Glycerol-3-phosphate dehydrogenase [NAD(+)], cytoplasmic (Gpd1)

Proteins:
Glycerol-3-phosphate dehydrogenase [NAD(+)], cytoplasmic (Gpd1, P13707); Glycerol-3-phosphate dehydrogenase [NAD(+)], cytoplasmic (Gpd1, Q5DTS5); 1-Acyl-sn-glycerol-3-phosphate acyltransferase epsilon (Agpat5, Q9D1E8); 1-acyl-sn-glycerol-3-phosphate acyltransferase epsilon (Agpat5, Q8CGN6); Phosphatidate cytidylyltransferase 2 (Cds2, Q99L43); Phosphatidate cytidylyltransferase 2 (Cds2, Q6NSU1); CDP-diacylglycerol--glycerol-3-phosphate 3-phosphatidyltransferase, mitochondrial (Pgs1, Q8BHF7); CDP-diacylglycerol--glycerol-3-phosphate 3-phosphatidyltransferase, mitochondrial (Pgs1, Q8R4R7); Phosphatidylglycerophosphatase and protein-tyrosine phosphatase 1 (Ptpmt1, Q66GT5); Phosphatidylglycerophosphatase and protein-tyrosine phosphatase 1 (Ptpmt1, Q9D622); Glycerol-3-phosphate acyltransferase; Cardiolipin synthase

Genes in the diagram:
Gpam, Crls1

Metabolites:
CDP-DG(i-16:0/i-16:0); Coenzyme A; Cytidine monophosphate; Cytidine triphosphate; Dihydroxyacetone phosphate; Glycerol 3-phosphate; Hydrogen Ion; Isohexadecanoyl-CoA; NAD; NADH; PG(16:0/16:0); Phosphate; Pyrophosphate; Water

References:
PMID 3027100, PMID 3755721, PMID 3015943, PMID 1721057, PMID 16682971, PMID 16141072